# Metabolic pathways - Pseudomonas putida NBRC 14164 (part 9 of 10)
KEGG pathway ppun01100
Organism: Pseudomonas putida NBRC 14164 (Prokaryotes > Bacteria > other Gammaproteobacteria > Pseudomonas)
Genes are placed on KEGG's reference pathway by orthology. The organism may not use every step.

Further reactions
- Pyridoxamine phosphate <=> Pyridoxamine. ATP + Pyridoxamine <=> ADP + Pyridoxamine phosphate (R02493, EC 2.7.1.35). Catalysed by pyridoxine kinase: pdxY.
- D-Glucono-1,5-lactone <=> D-Glucose. D-Glucose + Ubiquinone <=> D-Glucono-1,5-lactone + Ubiquinol (R06620, EC 1.1.5.2). Catalysed by quinoprotein glucose dehydrogenase: gcd (PP4_09940).
- D-Gluconic acid <=> 6-Phospho-D-gluconate. ATP + D-Gluconic acid <=> ADP + 6-Phospho-D-gluconate (R01737, EC 2.7.1.12). Catalysed by gluconokinase: gnuK (PP4_28230).
- O-Phospho-L-serine <=> L-Cysteine. O-Phospho-L-serine + Hydrogen sulfide <=> L-Cysteine + Orthophosphate (R07274, EC 2.5.1.47). Catalysed by cysteine synthase: cysK.
- Thiamine <=> 5-(2-Hydroxyethyl)-4-methylthiazole + 4-Amino-5-hydroxymethyl-2-methylpyrimidine. Thiamine + H2O <=> 4-Amino-5-hydroxymethyl-2-methylpyrimidine + 5-(2-Hydroxyethyl)-4-methylthiazole + H+ (R02133, EC 3.5.99.2). Catalysed by thiaminase (transcriptional activator TenA): PP4_25620, PP4_25630.
- 4-Amino-5-aminomethyl-2-methylpyrimidine <=> 4-Amino-5-hydroxymethyl-2-methylpyrimidine. 4-Amino-5-aminomethyl-2-methylpyrimidine + H2O <=> 4-Amino-5-hydroxymethyl-2-methylpyrimidine + Ammonia (R09993, EC 3.5.99.2). Catalysed by thiaminase (transcriptional activator TenA): PP4_25620, PP4_25630.
- Tryptamine <=> Indole-3-acetaldehyde. Tryptamine + H2O + Oxygen <=> Indole-3-acetaldehyde + Ammonia + Hydrogen peroxide (R02173, EC 1.4.3.4). Catalysed by monoamine oxidase: lao, PP4_50490.
- Androstenedione <=> Androsta-1,4-diene-3,17-dione. Androstenedione + Acceptor <=> Androsta-1,4-diene-3,17-dione + Reduced acceptor (R09884, EC 1.3.99.4). Catalysed by 3-oxosteroid 1-dehydrogenase: kstD3 (PP4_27200).
- Androsta-1,4-diene-3,17-dione <=> 9alpha-Hydroxyandrosta-1,4-diene-3,17-dione. Androsta-1,4-diene-3,17-dione + 2 Reduced ferredoxin + 2 H+ + Oxygen <=> 9alpha-Hydroxyandrosta-1,4-diene-3,17-dione + 2 Oxidized ferredoxin + H2O (R09860, EC 1.14.15.30). Catalysed by 3-ketosteroid 9alpha-monooxygenase subunit A: kshA (PP4_26740); 3-ketosteroid 9alpha-monooxygenase subunit B: kshB (PP4_27180).
- 3-Hydroxy-9,10-secoandrosta-1,3,5(10)-triene-9,17-dione <=> 3,4-Dihydroxy-9,10-secoandrosta-1,3,5(10)-triene-9,17-dione. 3-Hydroxy-9,10-secoandrosta-1,3,5(10)-triene-9,17-dione + Reduced FMN + Oxygen <=> 3,4-Dihydroxy-9,10-secoandrosta-1,3,5(10)-triene-9,17-dione + FMN + H2O (R09819, EC 1.14.14.12). Catalysed by 3-hydroxy-9,10-secoandrosta-1,3,5(10)-triene-9,17-dione monooxygenase: PP4_27210; 3-hydroxy-9,10-secoandrosta-1,3,5(10)-triene-9,17-dione monooxygenase reductase component: PP4_21810, PP4_27240.
- 3,4-Dihydroxy-9,10-secoandrosta-1,3,5(10)-triene-9,17-dione <=> 3-Hydroxy-5,9,17-trioxo-4,5:9,10-disecoandrosta-1(10),2-dien-4-oate. 3,4-Dihydroxy-9,10-secoandrosta-1,3,5(10)-triene-9,17-dione + Oxygen <=> 3-Hydroxy-5,9,17-trioxo-4,5:9,10-disecoandrosta-1(10),2-dien-4-oate (R04597, EC 1.13.11.25). Catalysed by 3,4-dihydroxy-9,10-secoandrosta-1,3,5(10)-triene-9,17-dione 4,5-dioxygenase: PP4_26930.
- 3-Hydroxy-5,9,17-trioxo-4,5:9,10-disecoandrosta-1(10),2-dien-4-oate <=> 3-[(3aS,4S,7aS)-7a-Methyl-1,5-dioxo-octahydro-1H-inden-4-yl]propanoate. 3-Hydroxy-5,9,17-trioxo-4,5:9,10-disecoandrosta-1(10),2-dien-4-oate + H2O <=> 3-[(3aS,4S,7aS)-7a-Methyl-1,5-dioxo-octahydro-1H-inden-4-yl]propanoate + (2Z,4Z)-2-Hydroxyhexa-2,4-dienoate (R09883, EC 3.7.1.17). Catalysed by 4,5:9,10-diseco-3-hydroxy-5,9,17-trioxoandrosta-1(10),2-diene-4-oate hydrolase: mhpC (PP4_27040).
- 3-[(3aS,4S,7aS)-7a-Methyl-1,5-dioxo-octahydro-1H-inden-4-yl]propanoate <=> 3-[(3aS,4S,7aS)-7a-Methyl-1,5-dioxo-octahydro-1H-inden-4-yl]propanoyl-CoA. ATP + 3-[(3aS,4S,7aS)-7a-Methyl-1,5-dioxo-octahydro-1H-inden-4-yl]propanoate + CoA <=> AMP + Diphosphate + 3-[(3aS,4S,7aS)-7a-Methyl-1,5-dioxo-octahydro-1H-inden-4-yl]propanoyl-CoA (R10769, EC 6.2.1.41). Catalysed by HIP---CoA ligase: PP4_27170.
- Thymine <=> Thymidine. Thymidine + Orthophosphate <=> Thymine + 2-Deoxy-D-ribose 1-phosphate (R01570, EC 2.4.2.2). Catalysed by purine/pyrimidine-nucleoside phosphorylase: PP4_15230.
- dTTP <=> dTMP. dTTP + H2O <=> dTMP + Diphosphate (R11323, EC 3.6.1.9, 3.6.1.-). Catalysed by nucleoside triphosphate diphosphatase: mazG; nucleoside triphosphate pyrophosphatase: maf.
- dTMP <=> Thymine. dTMP + H2O <=> Thymine + 2-Deoxy-D-ribose 1-phosphate (R12956, EC 3.2.2.10). Catalysed by pyrimidine/purine-5'-nucleotide nucleosidase: PP4_21330.
- Thymidine <=> dTMP. dTMP + H2O <=> Thymidine + Orthophosphate (R01569, EC 3.1.3.5). Catalysed by 5'-nucleotidase: PP4_19590; 5'/3'-nucleotidase: surE.
- 7,8-Diaminononanoate <=> 8-Amino-7-(carboxyamino)nonanoate. 7,8-Diaminononanoate + CO2 <=> 8-Amino-7-(carboxyamino)nonanoate (R12933, EC 6.3.3.3). Catalysed by dethiobiotin synthetase: bioD.
- 3-Hydroxypimeloyl-CoA <=> 3-Oxopimeloyl-CoA. 3-Hydroxypimeloyl-CoA + NAD+ <=> 3-Oxopimeloyl-CoA + NADH + H+ (R05305, EC 1.1.1.35). Catalysed by 3-hydroxyacyl-CoA dehydrogenase / enoyl-CoA hydratase / 3-hydroxybutyryl-CoA epimerase / enoyl-CoA isomerase: fadB; 3-hydroxyacyl-CoA dehydrogenase: PP4_35730.
- 3-Oxopimeloyl-CoA <=> Glutaryl-CoA. 3-Oxopimeloyl-CoA + CoA <=> Glutaryl-CoA + Acetyl-CoA (R05586, EC 2.3.1.16). Catalysed by acetyl-CoA acyltransferase: PP4_26800, PP4_26850, PP4_35740, fadA.
- Biotin <=> Biotinyl-5'-AMP. ATP + Biotin <=> Diphosphate + Biotinyl-5'-AMP (R01074, EC 6.3.4.15). Catalysed by BirA family transcriptional regulator, biotin operon repressor / biotin---[acetyl-CoA-carboxylase] ligase: birA (PP4_04700).
- Biotinyl-5'-AMP <=> Holo-[carboxylase]. Biotinyl-5'-AMP + Apo-[carboxylase] <=> AMP + Holo-[carboxylase] (R05145, EC 6.3.4.15). Catalysed by BirA family transcriptional regulator, biotin operon repressor / biotin---[acetyl-CoA-carboxylase] ligase: birA.
- (S)-Allantoin <=> (R)(-)-Allantoin (R03925, EC 5.1.99.3). Catalysed by allantoin racemase: PP4_14560.
- (S)-Ureidoglycine <=> (S)-Ureidoglycolate. (S)-Ureidoglycine + H2O <=> (S)-Ureidoglycolate + Ammonia (R05554, EC 3.5.3.26). Catalysed by (S)-ureidoglycine aminohydrolase: PP4_23070.
- (S)-Ureidoglycolate <=> Urea. (S)-Ureidoglycolate <=> Glyoxylate + Urea (R00776, EC 4.3.2.3). Catalysed by ureidoglycolate lyase: allA (PP4_14790).
- Urea <=> Urea-1-carboxylate. ATP + Urea + HCO3- <=> ADP + Orthophosphate + Urea-1-carboxylate (R00774, EC 6.3.4.6). Catalysed by urea/guanidine carboxylase: PP4_28990.
- Urea <=> HCO3-. Urea + 2 H2O <=> HCO3- + 2 Ammonia (R13420, EC 3.5.1.5). Catalysed by urease subunit alpha: ureC (PP4_29730); urease subunit beta: ureB (PP4_29740); urease subunit gamma: ureA (PP4_29750).
- HCO3- <=> CO2. HCO3- + H+ <=> CO2 + H2O (R10092, EC 4.2.1.1). Catalysed by carbonic anhydrase: cynT (PP4_00910), cynT (PP4_36650).
- alpha-Maltose 1-phosphate <=> Amylose. alpha-Maltose 1-phosphate + Amylose(n) <=> Orthophosphate + Amylose(n+2) (R09994, EC 2.4.99.16). Catalysed by starch synthase (maltosyl-transferring): PP4_17000.
- Starch <=> Dextrin. Starch <=> Dextrin + Maltose (R02112, EC 3.2.1.1). Catalysed by maltose alpha-D-glucosyltransferase / alpha-amylase: treS (PP4_17010).
- Maltodextrin <=> Maltose. Maltodextrin + H2O <=> Maltose (R11262, EC 3.2.1.1). Catalysed by maltose alpha-D-glucosyltransferase / alpha-amylase: treS.
- Maltose <=> alpha,alpha-Trehalose (R01557, EC 5.4.99.16). Catalysed by maltose alpha-D-glucosyltransferase / alpha-amylase: treS.
- Maltose <=> D-Glucose. Amylose + n D-Glucose <=> n Maltose (R05196, EC 2.4.1.25). Catalysed by 4-alpha-glucanotransferase: malQ.
- Tetrahydrobiopterin <=> 4a-Hydroxytetrahydrobiopterin. L-Phenylalanine + Tetrahydrobiopterin + Oxygen <=> L-Tyrosine + 4a-Hydroxytetrahydrobiopterin (R07211, EC 1.14.16.1). Catalysed by phenylalanine-4-hydroxylase: phhA.
- 4a-Hydroxytetrahydrobiopterin <=> Dihydrobiopterin. 4a-Hydroxytetrahydrobiopterin <=> Dihydrobiopterin + H2O (R04734, EC 4.2.1.96). Catalysed by 4a-hydroxytetrahydrobiopterin dehydratase: phhB (PP4_13290).
- Tetrahydrobiopterin <=> 7,8-Dihydrobiopterin. Tetrahydrobiopterin + NADP+ <=> 7,8-Dihydrobiopterin + NADPH + H+ (R11765, EC 1.5.1.3). Catalysed by dihydrofolate reductase: folA.
- L-Ornithine <=> L-Proline. L-Ornithine <=> L-Proline + Ammonia (R00671, EC 4.3.1.12). Catalysed by ornithine cyclodeaminase: PP4_23000.
- O-Acetyl-L-serine <=> S-Sulfo-L-cysteine. O-Acetyl-L-serine + Thiosulfate <=> S-Sulfo-L-cysteine + Acetate (R03132, EC 2.5.1.144). Catalysed by S-sulfo-L-cysteine synthase (O-acetyl-L-serine-dependent): cysM (PP4_41140).
- Naringenin <=> Naringenin 7-O-beta-D-glucoside. Naringenin 7-O-beta-D-glucoside + H2O <=> Naringenin + beta-D-Glucose (R13081, EC 3.2.1.21). Catalysed by beta-glucosidase: bglX.
- Tyramine <=> 4-Hydroxyphenylacetaldehyde. Tyramine + H2O + Oxygen <=> 4-Hydroxyphenylacetaldehyde + Ammonia + Hydrogen peroxide (R02382, EC 1.4.3.4, 1.4.3.-). Catalysed by monoamine oxidase: lao, PP4_50490; tyramine oxidase subunit A: PP4_18790; tyramine oxidase subunit B: PP4_18810.
- (S)-4-Hydroxymandelonitrile <=> Dhurrin. Dhurrin + H2O <=> (S)-4-Hydroxymandelonitrile + beta-D-Glucose (R10035, EC 3.2.1.21). Catalysed by beta-glucosidase: bglX.
- Galactosylceramide <=> Sulfatide. Sulfatide + H2O <=> Galactosylceramide + Sulfate (R04856, EC 3.1.6.1). Catalysed by arylsulfatase: PP4_05950, PP4_30970.
- Reduced FMN <=> FMN. Reduced FMN + NADP+ <=> FMN + NADPH + H+ (R05706, EC 1.5.1.38). Catalysed by FMN reductase: ssuE, PP4_20580.
- Reduced FMN <=> Dimethylbenzimidazole. Reduced FMN + Oxygen <=> Dimethylbenzimidazole + D-Erythrose 4-phosphate + H2O (R09083, EC 1.13.11.79). Catalysed by 5,6-dimethylbenzimidazole synthase: PP4_40970.
- Reduced FMN <=> Prenylated FMNH2. Dimethylallyl phosphate + Reduced FMN <=> Prenylated FMNH2 + Orthophosphate (R11225, EC 2.5.1.129). Catalysed by flavin prenyltransferase: PP4_06200.
- 2-Hydroxyhepta-2,4-dienedioate <=> 2,4-Dihydroxyhept-2-enedioate. 2-Hydroxyhepta-2,4-dienedioate + H2O <=> 2,4-Dihydroxyhept-2-enedioate (R06897, EC 4.2.1.-). Catalysed by 2-oxo-hept-3-ene-1,7-dioate hydratase: hpaH (PP4_18940).
- 2-Oxohept-3-enedioate <=> 2,4-Dihydroxyhept-2-enedioate. 2-Oxohept-3-enedioate + H2O <=> 2,4-Dihydroxyhept-2-enedioate (R04132, EC 4.2.1.-). Catalysed by 2-oxo-hept-3-ene-1,7-dioate hydratase: hpaH.
- Methylamine <=> Formaldehyde. Methylamine + H2O + 2 Amicyanin <=> Formaldehyde + Ammonia + 2 Reduced amicyanin + 2 H+ (R00606, EC 1.4.9.1). Catalysed by quinohemoprotein amine dehydrogenase: peaA (PP4_23960).
- Formaldehyde <=> Formate. Formaldehyde + NAD+ + H2O <=> Formate + NADH + H+ (R00604, EC 1.2.1.46). Catalysed by glutathione-independent formaldehyde dehydrogenase: fdhA (PP4_03550).
- S-(Hydroxymethyl)glutathione <=> S-Formylglutathione. S-(Hydroxymethyl)glutathione + NAD+ <=> S-Formylglutathione + NADH + H+ (R06983, EC 1.1.1.284). Catalysed by S-(hydroxymethyl)glutathione dehydrogenase / alcohol dehydrogenase: adhC.
- S-Formylglutathione <=> Formate. S-Formylglutathione + H2O <=> Formate + Glutathione (R00527, EC 3.1.2.12). Catalysed by S-formylglutathione hydrolase: PP4_41510.
- Methylamine <=> N-Methyl-L-glutamate. Methylamine + L-Glutamate <=> Ammonia + N-Methyl-L-glutamate (R01586, EC 2.1.1.21). Catalysed by methylamine---glutamate N-methyltransferase subunit A: PP4_21640; methylamine---glutamate N-methyltransferase subunit B: PP4_21650; methylamine---glutamate N-methyltransferase subunit C: PP4_21660.
- Trimethylamine <=> Trimethylamine N-oxide. Trimethylamine + NADPH + H+ + Oxygen <=> Trimethylamine N-oxide + NADP+ + H2O (R05623, EC 1.14.13.148). Catalysed by trimethylamine monooxygenase: PP4_21860.
- D-Galacturonate <=> D-Galactaro-1,5-lactone. D-Galacturonate + NAD+ <=> D-Galactaro-1,5-lactone + NADH + H+ (R10841, EC 1.1.1.203). Catalysed by uronate dehydrogenase: udh (PP4_11170), udh (PP4_20650).
- Molybdoenzyme molybdenum cofactor <=> Guanylyl molybdenum cofactor. Molybdoenzyme molybdenum cofactor + GTP <=> Guanylyl molybdenum cofactor + Diphosphate (R11581, EC 2.7.7.77). Catalysed by molybdenum cofactor guanylyltransferase: mobA (PP4_24010).
- Molybdoenzyme molybdenum cofactor <=> Cytidylyl molybdenum cofactor. Molybdoenzyme molybdenum cofactor + CTP <=> Cytidylyl molybdenum cofactor + Diphosphate (R11582, EC 2.7.7.76). Catalysed by molybdenum cofactor cytidylyltransferase: PP4_15360.
- Dopamine <=> 3,4-Dihydroxyphenylacetaldehyde. Dopamine + H2O + Oxygen <=> 3,4-Dihydroxyphenylacetaldehyde + Ammonia + Hydrogen peroxide (R04300, EC 1.4.3.4, 1.4.3.-). Catalysed by monoamine oxidase: lao, PP4_50490; tyramine oxidase subunit A: PP4_18790; tyramine oxidase subunit B: PP4_18810.
- 3-Methoxytyramine <=> 3-Methoxy-4-hydroxyphenylacetaldehyde. 3-Methoxytyramine + H2O + Oxygen <=> 3-Methoxy-4-hydroxyphenylacetaldehyde + Hydrogen peroxide + Ammonia (R04890, EC 1.4.3.4). Catalysed by monoamine oxidase: lao, PP4_50490.
- 5-Oxoproline <=> L-Glutamate. ATP + 5-Oxoproline + 2 H2O <=> ADP + Orthophosphate + L-Glutamate (R00251, EC 3.5.2.9). Catalysed by 5-oxoprolinase (ATP-hydrolysing) subunit A: PP4_12280, PP4_29000; 5-oxoprolinase (ATP-hydrolysing) subunit B: PP4_12290; 5-oxoprolinase (ATP-hydrolysing) subunit C: PP4_12300.
- Propanoate <=> Propanoyl-CoA. ATP + Propanoate + CoA <=> ADP + Orthophosphate + Propanoyl-CoA (R00920, EC 6.2.1.13). Catalysed by acetate---CoA ligase (ADP-forming): PP4_20980.
- Propanoate <=> Propanoyl-CoA. ATP + Propanoate + CoA <=> AMP + Diphosphate + Propanoyl-CoA (R00925, EC 6.2.1.1, 6.2.1.17). Catalysed by acetyl-CoA synthetase: acs, PP4_36020; propionyl-CoA synthetase: prpE (PP4_34700).
- myo-Inositol 4-phosphate <=> myo-Inositol. myo-Inositol 4-phosphate + H2O <=> myo-Inositol + Orthophosphate (R01186, EC 3.1.3.25). Catalysed by myo-inositol-1(or 4)-monophosphatase: suhB.
- Agmatine <=> N-Carbamoylputrescine. Agmatine + H2O <=> N-Carbamoylputrescine + Ammonia (R01416, EC 3.5.3.12). Catalysed by agmatine deiminase: aguA (PP4_02870).
- 4-Aminobutyraldehyde <=> 4-Aminobutanoate. 4-Aminobutyraldehyde + NADP+ + H2O <=> 4-Aminobutanoate + NADPH + H+ (R01986, EC 1.2.1.3). Catalysed by aldehyde dehydrogenase (NAD+): yfmT, PP4_21020, PP4_48050.
- 4-Aminobutyraldehyde <=> 4-Aminobutanoate. 4-Aminobutyraldehyde + NAD+ + H2O <=> 4-Aminobutanoate + NADH + H+ (R02549, EC 1.2.1.19, 1.2.1.3, 1.2.1.-). Catalysed by aldehyde dehydrogenase (NAD+): yfmT, PP4_21020, PP4_48050; aminobutyraldehyde dehydrogenase: prr; 4-guanidinobutyraldehyde dehydrogenase / NAD-dependent aldehyde dehydrogenase: PP4_53430.
- Putrescine <=> 4-Aminobutyraldehyde. Putrescine + Pyruvate <=> 4-Aminobutyraldehyde + L-Alanine (R08714, EC 2.6.1.113). Catalysed by putrescine---pyruvate transaminase: PP4_32560, PP4_36420, spuC (PP4_52540).
- Carboxyspermidine <=> Spermidine. Carboxyspermidine <=> Spermidine + CO2 (R09081, EC 4.1.1.96). Catalysed by carboxynorspermidine decarboxylase: nspC.
- L-Noradrenaline <=> 3,4-Dihydroxymandelaldehyde. L-Noradrenaline + H2O + Oxygen <=> 3,4-Dihydroxymandelaldehyde + Ammonia + Hydrogen peroxide (R02532, EC 1.4.3.4). Catalysed by monoamine oxidase: lao, PP4_50490.
- 3,4-Dihydroxymandelaldehyde <=> L-Adrenaline. L-Adrenaline + H2O + Oxygen <=> 3,4-Dihydroxymandelaldehyde + Methylamine + Hydrogen peroxide (R02919, EC 1.4.3.4). Catalysed by monoamine oxidase: lao, PP4_50490.
- L-Metanephrine <=> 3-Methoxy-4-hydroxyphenylglycolaldehyde. L-Metanephrine + H2O + Oxygen <=> 3-Methoxy-4-hydroxyphenylglycolaldehyde + Hydrogen peroxide + Methylamine (R04894, EC 1.4.3.4). Catalysed by monoamine oxidase: lao, PP4_50490.
- 3,4-Dihydroxymandelaldehyde <=> 3,4-Dihydroxyphenylethyleneglycol. 3,4-Dihydroxyphenylethyleneglycol + NAD+ <=> 3,4-Dihydroxymandelaldehyde + NADH + H+ (R04880, EC 1.1.1.1). Catalysed by S-(hydroxymethyl)glutathione dehydrogenase / alcohol dehydrogenase: adhC; alcohol dehydrogenase, propanol-preferring: adhP.
- L-Normetanephrine <=> 3-Methoxy-4-hydroxyphenylglycolaldehyde. L-Normetanephrine + H2O + Oxygen <=> 3-Methoxy-4-hydroxyphenylglycolaldehyde + Ammonia + Hydrogen peroxide (R04893, EC 1.4.3.4). Catalysed by monoamine oxidase: lao, PP4_50490.
- Creatine <=> Sarcosine. Creatine + H2O <=> Sarcosine + Urea (R01566, EC 3.5.3.3). Catalysed by creatinase: PP4_21260.
- Creatinine <=> N-Methylhydantoin. Creatinine + H2O <=> N-Methylhydantoin + Ammonia (R02922, EC 3.5.4.21). Catalysed by cytosine/creatinine deaminase: codA, PP4_36680.
- N-Methylhydantoin <=> N-Carbamoylsarcosine. ATP + N-Methylhydantoin + 2 H2O <=> ADP + Orthophosphate + N-Carbamoylsarcosine (R03187, EC 3.5.2.14). Catalysed by N-methylhydantoinase A: hyuA (PP4_20620), hyuA (PP4_23240); N-methylhydantoinase B: hyuB (PP4_20630), hyuB (PP4_23250).
- L-Glutamate 5-semialdehyde <=> L-Glutamate. L-Glutamate 5-semialdehyde + NAD+ + H2O <=> L-Glutamate + NADH + H+ (R00245, EC 1.2.1.88). Catalysed by RHH-type transcriptional regulator, proline utilization regulon repressor / proline dehydrogenase / delta 1-pyrroline-5-carboxylate dehydrogenase: putA.
- 3'-Phosphoadenylyl sulfate <=> Adenylyl sulfate. 3'-Phosphoadenylyl sulfate + H2O <=> Adenylyl sulfate + Orthophosphate (R00508, EC 3.1.3.7). Catalysed by 3'(2'), 5'-bisphosphate nucleotidase: cysQ (PP4_02820).
- Parapyruvate <=> Pyruvate. Parapyruvate <=> 2 Pyruvate (R00008, EC 4.1.3.17). Catalysed by 4-hydroxy-4-methyl-2-oxoglutarate aldolase: PP4_26420, PP4_26480.
- sn-Glycerol 3-phosphate <=> Glycerone phosphate. sn-Glycerol 3-phosphate + NAD+ <=> Glycerone phosphate + NADH + H+ (R00842, EC 1.1.1.94). Catalysed by glycerol-3-phosphate dehydrogenase (NAD(P)+): gpsA (PP4_15880).
- sn-Glycerol 3-phosphate <=> Glycerone phosphate. sn-Glycerol 3-phosphate + NADP+ <=> Glycerone phosphate + NADPH + H+ (R00844, EC 1.1.1.94). Catalysed by glycerol-3-phosphate dehydrogenase (NAD(P)+): gpsA.
- sn-Glycerol 3-phosphate <=> Glycerol. ATP + Glycerol <=> ADP + sn-Glycerol 3-phosphate (R00847, EC 2.7.1.30). Catalysed by glycerol kinase: glpK (PP4_10180).
- sn-Glycerol 3-phosphate <=> Glycerone phosphate. sn-Glycerol 3-phosphate + FAD <=> Glycerone phosphate + FADH2 (R00848, EC 1.1.5.3). Catalysed by glycerol-3-phosphate dehydrogenase: glpD (PP4_10160).
- sn-Glycerol 3-phosphate <=> 1-Acyl-sn-glycerol 3-phosphate. Acyl phosphate + sn-Glycerol 3-phosphate <=> 1-Acyl-sn-glycerol 3-phosphate + Orthophosphate (R12241, EC 2.3.1.275). Catalysed by acyl phosphate:glycerol-3-phosphate acyltransferase: plsY (PP4_04240).
- 1,2-Diacyl-sn-glycerol <=> Phosphatidate. ATP + 1,2-Diacyl-sn-glycerol <=> ADP + Phosphatidate (R02240, EC 2.7.1.107). Catalysed by diacylglycerol kinase (ATP): dgkA (PP4_41310).
- 3-(Methylthio)propanoate <=> 1,2-Dihydroxy-5-(methylthio)pent-1-en-3-one. 1,2-Dihydroxy-5-(methylthio)pent-1-en-3-one + Oxygen <=> 3-(Methylthio)propanoate + Formate + CO (R07363, EC 1.13.11.53). Catalysed by 1,2-dihydroxy-3-keto-5-methylthiopentene dioxygenase: PP4_39470.
- Phytic acid <=> D-myo-Inositol 1,2,4,5,6-pentakisphosphate. Phytic acid + H2O <=> D-myo-Inositol 1,2,4,5,6-pentakisphosphate + Orthophosphate (R03371, EC 3.1.3.8). Catalysed by 3-phytase: PP4_30520.
- Ethanolamine <=> Acetaldehyde. Ethanolamine <=> Acetaldehyde + Ammonia (R00749, EC 4.3.1.7). Catalysed by ethanolamine ammonia-lyase large subunit: eutB (PP4_06150); ethanolamine ammonia-lyase small subunit: eutC (PP4_06140).
- CDP-diacylglycerol <=> Phosphatidylglycerophosphate. CDP-diacylglycerol + sn-Glycerol 3-phosphate <=> CMP + Phosphatidylglycerophosphate (R01801, EC 2.7.8.5). Catalysed by CDP-diacylglycerol---glycerol-3-phosphate 3-phosphatidyltransferase: pgsA (PP4_16590).
- Phosphatidylglycerophosphate <=> Phosphatidylglycerol. Phosphatidylglycerophosphate + H2O <=> Phosphatidylglycerol + Orthophosphate (R02029, EC 3.1.3.27). Catalysed by phosphatidylglycerophosphatase A: pgpA (PP4_05560).
- Cardiolipin <=> Phosphatidylglycerol. 2 Phosphatidylglycerol <=> Cardiolipin + Glycerol (R07390, EC 2.7.8.-). Catalysed by cardiolipin synthase A/B: PP4_09020, PP4_30460, cls (PP4_54270).
- Cardiolipin <=> Phosphatidylglycerol. Phosphatidylglycerol + Phosphatidylethanolamine <=> Cardiolipin + Ethanolamine (R11062, EC 2.7.8.-). Catalysed by cardiolipin synthase C: PP4_53410.
- D-Glucose 6-phosphate <=> D-Glucose. ATP + D-Glucose <=> ADP + D-Glucose 6-phosphate (R00299, EC 2.7.1.2). Catalysed by glucokinase: glk.
- D-Glucose 6-phosphate <=> D-Fructose 6-phosphate (R00771, EC 5.3.1.9). Catalysed by glucose-6-phosphate isomerase: pgi.
- Glutathione <=> Cys-Gly. Glutathione + H2O <=> Cys-Gly + L-Glutamate (R00494, EC 3.4.19.13). Catalysed by gamma-glutamyltranspeptidase / glutathione hydrolase: ggt (PP4_06950), ggt (PP4_22970).
- Cys-Gly <=> Glycine + L-Cysteine. Cys-Gly + H2O <=> L-Cysteine + Glycine (R00899, EC 3.4.11.1, 3.4.11.2). Catalysed by leucyl aminopeptidase: pepA (PP4_43290); aminopeptidase N: pepN (PP4_38170).
- Glutathione <=> (5-L-Glutamyl)-L-amino acid. Glutathione + L-Amino acid <=> Cys-Gly + (5-L-Glutamyl)-L-amino acid (R01262, EC 2.3.2.2). Catalysed by gamma-glutamyltranspeptidase / glutathione hydrolase: ggt.
- Glutathione <=> R-S-Glutathione. RX + Glutathione <=> Halide + R-S-Glutathione (R03522, EC 2.5.1.18). Catalysed by glutathione S-transferase: PP4_01810, PP4_08580, PP4_11070, PP4_19680, PP4_20550, PP4_38110, PP4_38950, PP4_39580.
- R-S-Glutathione <=> R-S-Cysteinylglycine. R-S-Glutathione + H2O <=> R-S-Cysteinylglycine + L-Glutamate (R03916, EC 2.3.2.2). Catalysed by gamma-glutamyltranspeptidase / glutathione hydrolase: ggt.
- R-S-Cysteinylglycine <=> S-Substituted L-cysteine. R-S-Cysteinylglycine + H2O <=> S-Substituted L-cysteine + Glycine (R04951, EC 3.4.11.1, 3.4.11.2). Catalysed by leucyl aminopeptidase: pepA; aminopeptidase N: pepN.
- Glutathione disulfide <=> Glutathione. 2 Glutathione + NADP+ <=> Glutathione disulfide + NADPH + H+ (R00115, EC 1.8.1.7). Catalysed by glutathione reductase (NADPH): gor (PP4_18620).
- Glutathione <=> 5-Oxoproline + Cys-Gly. Glutathione <=> Cys-Gly + 5-Oxoproline (R11861, EC 4.3.2.7). Catalysed by glutathione-specific gamma-glutamylcyclotransferase: PP4_52840.
- Glutathione disulfide <=> Glutathione. Hydrogen peroxide + 2 Glutathione <=> Glutathione disulfide + 2 H2O (R00274, EC 1.11.1.9). Catalysed by glutathione peroxidase: PP4_39100, PP4_40860, PP4_45020.
- Glutathione disulfide <=> Glutathione. 2 Glutathione + ROOH <=> Glutathione disulfide + H2O + ROH (R12578, EC 1.11.1.27). Catalysed by glutaredoxin/glutathione-dependent peroxiredoxin: PP4_31260.
- L-Fuculose 1-phosphate <=> Glycerone phosphate. L-Fuculose 1-phosphate <=> Glycerone phosphate + (S)-Lactaldehyde (R02262, EC 4.1.2.17). Catalysed by L-fuculose-phosphate aldolase: PP4_37980.
- Nitroalkane <=> Nitrite. Ethylnitronate + Oxygen + Reduced FMN <=> Acetaldehyde + Nitrite + FMN + H2O (R00025, EC 1.13.12.16). Catalysed by nitronate monooxygenase: PP4_04620, PP4_18550.
- Peptide <=> L-Proline. Peptide + H2O <=> L-Proline + Peptide (R00135, EC 3.4.11.5). Catalysed by proline iminopeptidase: pip (PP4_50950).
- (R)-Malate <=> Pyruvate. (R)-Malate + NAD+ <=> Pyruvate + CO2 + NADH + H+ (R00215, EC 1.1.1.83). Catalysed by tartrate dehydrogenase/decarboxylase / D-malate dehydrogenase: dmlA (PP4_21110).
- (R,R)-Tartaric acid <=> Oxaloacetate. (R,R)-Tartaric acid <=> Oxaloacetate + H2O (R00339, EC 4.2.1.32). Catalysed by L(+)-tartrate dehydratase alpha subunit: ttdA (PP4_33120); L(+)-tartrate dehydratase beta subunit: ttdB (PP4_33130).
- 4-Carboxy-4-hydroxy-2-oxoadipate <=> Oxaloacetate. 4-Carboxy-4-hydroxy-2-oxoadipate <=> Oxaloacetate + Pyruvate (R00350, EC 4.1.3.17). Catalysed by 4-hydroxy-4-methyl-2-oxoglutarate aldolase: PP4_26420, PP4_26480.
- 4-Hydroxy-2-oxoglutarate <=> Glyoxylate. 4-Hydroxy-2-oxoglutarate <=> Pyruvate + Glyoxylate (R00470, EC 4.1.3.42). Catalysed by 2-dehydro-3-deoxyphosphogluconate aldolase / (4S)-4-hydroxy-2-oxoglutarate aldolase: eda.
- L-Asparagine <=> L-Aspartate. L-Asparagine + H2O <=> L-Aspartate + Ammonia (R00485, EC 3.5.1.1, 3.5.1.38). Catalysed by L-asparaginase: ansA (PP4_05290), PP4_11040; glutamin-(asparagin-)ase: ansB.
- Nitrile <=> Ammonia. Nitrile + 2 H2O <=> Carboxylate + Ammonia (R00540, EC 3.5.5.1). Catalysed by nitrilase: PP4_48150.
- L-Asparagine <=> L-Aspartate. ATP + L-Aspartate + L-Glutamine + H2O <=> AMP + Diphosphate + L-Asparagine + L-Glutamate (R00578, EC 6.3.5.4). Catalysed by asparagine synthase (glutamine-hydrolysing): asnB (PP4_40200).
- ITP <=> IMP. ITP + H2O <=> IMP + Diphosphate (R00720, EC 3.6.1.66). Catalysed by XTP/dITP diphosphohydrolase: rdgB; nucleoside triphosphate diphosphatase: mazG.
- ITP <=> IDP. ATP + IDP <=> ADP + ITP (R00722, EC 2.7.4.6). Catalysed by nucleoside-diphosphate kinase: ndk.
- Ethanol <=> Acetaldehyde. Ethanol + NADP+ <=> Acetaldehyde + NADPH + H+ (R00746, EC 1.1.1.2). Catalysed by alcohol dehydrogenase (NADP+): PP4_33760.
- Ethanol <=> Acetaldehyde. Ethanol + NAD+ <=> Acetaldehyde + NADH + H+ (R00754, EC 1.1.1.1). Catalysed by S-(hydroxymethyl)glutathione dehydrogenase / alcohol dehydrogenase: adhC; alcohol dehydrogenase, propanol-preferring: adhP.
- D-Ribose <=> D-Ribose 5-phosphate. ATP + D-Ribose <=> ADP + D-Ribose 5-phosphate (R01051, EC 2.7.1.15). Catalysed by ribokinase: rbsK (PP4_19080).
- ADP-ribose <=> D-Ribose 5-phosphate. ADP-ribose + H2O <=> AMP + D-Ribose 5-phosphate (R01054, EC 3.6.1.13, 3.6.1.-). Catalysed by ADP-ribose diphosphatase: nudF (PP4_49860); ADP compounds hydrolase: nudE (PP4_02810).
- Butanal <=> Butanoyl-CoA. Butanal + CoA + NAD+ <=> Butanoyl-CoA + NADH + H+ (R01172, EC 1.2.1.10, 1.2.1.87). Catalysed by acetaldehyde/propanal dehydrogenase: mhpF.
- O-Acetyl-L-homoserine <=> L-Homocysteine. O-Acetyl-L-homoserine + Hydrogen sulfide <=> L-Homocysteine + Acetate (R01287, EC 2.5.1.49). Catalysed by O-acetylhomoserine (thiol)-lyase: metY.
- 2-Oxosuccinamate <=> Oxaloacetate. 2-Oxosuccinamate + H2O <=> Oxaloacetate + Ammonia (R00348, EC 3.5.1.3). Catalysed by omega-amidase: PP4_44150.
- 5-Methylcytosine <=> Thymine. 5-Methylcytosine + H2O <=> Thymine + Ammonia (R01411, EC 3.5.4.1). Catalysed by cytosine/creatinine deaminase: codA, PP4_36680.
- Cob(I)alamin <=> Cobamide coenzyme. ATP + Cob(I)alamin <=> Triphosphate + Cobamide coenzyme (R01492, EC 2.5.1.17). Catalysed by cob(I)alamin adenosyltransferase: PP4_08600; cob(I)alamin adenosyltransferase: cobO.
- 2-Amino-2-deoxy-D-gluconate <=> 2-Dehydro-3-deoxy-D-gluconate. 2-Amino-2-deoxy-D-gluconate <=> 2-Dehydro-3-deoxy-D-gluconate + Ammonia (R01544, EC 4.3.1.9). Catalysed by glucosaminate ammonia-lyase: trxB (PP4_44970).
- Deoxycytidine <=> dCMP. dCMP + H2O <=> Deoxycytidine + Orthophosphate (R01664, EC 3.1.3.5). Catalysed by 5'-nucleotidase: PP4_19590; 5'/3'-nucleotidase: surE.
- Pyridoxal <=> Pyridoxamine. Pyridoxamine + H2O + Oxygen <=> Pyridoxal + Ammonia + Hydrogen peroxide (R01710, EC 1.4.3.5). Catalysed by pyridoxamine 5'-phosphate oxidase: pdxH.
- Pyridoxal <=> Pyridoxine. Pyridoxine + Oxygen <=> Pyridoxal + Hydrogen peroxide (R01711, EC 1.4.3.5). Catalysed by pyridoxamine 5'-phosphate oxidase: pdxH.
- (R)-S-Lactoylglutathione <=> (R)-Lactate. (R)-S-Lactoylglutathione + H2O <=> Glutathione + (R)-Lactate (R01736, EC 3.1.2.6). Catalysed by hydroxyacylglutathione hydrolase: gloB (PP4_16120), PP4_45070.
- 2-Keto-D-gluconic acid <=> D-Gluconic acid. D-Gluconic acid + NADP+ <=> 2-Keto-D-gluconic acid + NADPH + H+ (R01739, EC 1.1.1.215). Catalysed by glyoxylate/hydroxypyruvate/2-ketogluconate reductase: PP4_07740.
- 2-Keto-D-gluconic acid <=> D-Gluconic acid. D-Gluconic acid + FAD <=> 2-Keto-D-gluconic acid + FADH2 (R01741, EC 1.1.99.3). Catalysed by gluconate 2-dehydrogenase alpha chain: gadB (PP4_27720); gluconate 2-dehydrogenase gamma chain: PP4_27730; gluconate 2-dehydrogenase (acceptor) , cytochrome c subunit: PP4_22070, gadA (PP4_27710).
- O-Acetyl-L-homoserine <=> L-Homoserine. Acetyl-CoA + L-Homoserine <=> CoA + O-Acetyl-L-homoserine (R01776, EC 2.3.1.31). Catalysed by homoserine O-acetyltransferase/O-succinyltransferase: metX.
- Quinate <=> 3-Dehydroquinate. Quinate + NAD+ <=> 3-Dehydroquinate + NADH + H+ (R01872, EC 1.1.1.24). Catalysed by quinate/shikimate dehydrogenase (NAD+): PP4_34090.
- Quinate <=> 3-Dehydroquinate. Quinate + PQQ <=> PQQH2 + 3-Dehydroquinate (R01873, EC 1.1.5.8). Catalysed by quinate dehydrogenase (quinone): quiA.
- O-Acetyl-L-homoserine <=> L-Homocysteine. O-Acetyl-L-homoserine + Thiosulfate + Thioredoxin + H+ <=> L-Homocysteine + Sulfite + Thioredoxin disulfide + Acetate (R02026). Catalysed by O-acetylhomoserine (thiol)-lyase: metY.
- Imidazole-4-acetaldehyde <=> Imidazole-4-acetate. Imidazole-4-acetaldehyde + NAD+ + H2O <=> Imidazole-4-acetate + NADH + H+ (R04065, EC 1.2.1.3). Catalysed by aldehyde dehydrogenase (NAD+): yfmT, PP4_21020, PP4_48050.
